Model Exported from COBRA Toolbox (hongzhonglu/yeast_GEM_multi_omics_analysis): Fatty acid biosynthesis
Organism: Saccharomyces cerevisiae S288C
28 reactions and 11 genes.

1. acetyl-CoA ACP transacylase
   acetyl-CoA + ACP1 <=> acetyl-ACP + CoA  (cytoplasm)
   Genes: ACP1 [YKL192C]

2. acetyl-CoA carboxylase, reaction
   acetyl-CoA + ATP + bicarbonate => ADP + H+ + malonyl-CoA + phosphate  (cytoplasm)
   Genes: BPL1 [YDL141W] and ACC1 [YNR016C]

3. fatty-acyl-CoA synthase (n-C16:0CoA)
   acetyl-CoA + 21 H+ + 7 malonyl-CoA + 14 NADPH => 7 CO2 + 7 CoA + 7 H2O + 14 NADP(+) + palmitoyl-CoA  (cytoplasm)
   Genes: FAS1 [YKL182W] and FAS2 [YPL231W]

4. fatty-acyl-CoA synthase (n-C18:0CoA)
   acetyl-CoA + 24 H+ + 8 malonyl-CoA + 16 NADPH => 8 CO2 + 8 CoA + 8 H2O + 16 NADP(+) + stearoyl-CoA  (cytoplasm)
   Genes: FAS1 [YKL182W] and FAS2 [YPL231W]

5. malonyl-CoA-ACP transacylase
   malonyl-CoA + ACP1 <=> carboxyacetyl-ACP + CoA  (cytoplasm)
   Genes: ACP1 [YKL192C] and MCT1 [YOR221C]

6. fatty-acid--CoA ligase (dodecanoate), ER membrane
   CoA + ATP + laurate <=> lauroyl-CoA + AMP + diphosphate  (cytoplasm)
   Genes: FAA1 [YOR317W]

7. fatty-acid--CoA ligase (tetradecanoate), ER membrane
   CoA + ATP + myristate <=> myristoyl-CoA + AMP + diphosphate  (cytoplasm)
   Genes: FAA4 [YMR246W] or FAA1 [YOR317W]

8. fatty-acid--CoA ligase (hexadecanoate), ER membrane
   CoA + ATP + palmitate <=> palmitoyl-CoA + AMP + diphosphate  (cytoplasm)
   Genes: FAA4 [YMR246W] or FAA1 [YOR317W]

9. fatty-acid--CoA ligase (hexadecenoate), ER membrane
   CoA + ATP + palmitoleate <=> palmitoleoyl-CoA(4-) + AMP + diphosphate  (cytoplasm)
   Genes: FAA4 [YMR246W] or FAA1 [YOR317W]

10. fatty-acid--CoA ligase (octadecanoate), ER membrane
   CoA + ATP + stearate <=> stearoyl-CoA + AMP + diphosphate  (cytoplasm)
   Genes: FAA4 [YMR246W] or FAA1 [YOR317W]

11. fatty-acid--CoA ligase (octadecenoate), ER membrane
   CoA + ATP + oleate <=> oleoyl-CoA + AMP + diphosphate  (cytoplasm)
   Genes: FAA4 [YMR246W] or FAA1 [YOR317W]

12. fatty-acid--CoA ligase (dodecanoate), lipid particle
   CoA + ATP + laurate <=> diphosphate + AMP + lauroyl-CoA  (cytoplasm)
   Genes: FAA1 [YOR317W]

13. fatty-acid--CoA ligase (tetradecanoate), lipid particle
   CoA + ATP + myristate <=> diphosphate + AMP + myristoyl-CoA  (cytoplasm)
   Genes: FAA4 [YMR246W] or FAA1 [YOR317W]

14. fatty-acid--CoA ligase (hexadecanoate), lipid particle
   CoA + ATP + palmitate <=> diphosphate + AMP + palmitoyl-CoA  (cytoplasm)
   Genes: FAA4 [YMR246W] or FAA1 [YOR317W]

15. fatty-acid--CoA ligase (hexadecenoate), lipid particle
   CoA + ATP + palmitoleate <=> diphosphate + AMP + palmitoleoyl-CoA(4-)  (cytoplasm)
   Genes: FAA4 [YMR246W] or FAA1 [YOR317W]

16. fatty-acid--CoA ligase (octadecanoate), lipid particle
   CoA + ATP + stearate <=> diphosphate + AMP + stearoyl-CoA  (cytoplasm)
   Genes: FAA4 [YMR246W] or FAA1 [YOR317W]

17. fatty-acid--CoA ligase (octadecenoate), lipid particle
   CoA + ATP + oleate <=> diphosphate + AMP + oleoyl-CoA  (cytoplasm)
   Genes: FAA4 [YMR246W] or FAA1 [YOR317W]

18. fatty-acid--CoA ligase (arachidate), cell envelope
   ATP + CoA + arachidate <=> AMP + diphosphate + icosanoyl-CoA  (cytoplasm)
   Genes: FAA3 [YIL009W]

19. fatty-acid--CoA ligase (behenate), cell envelope
   ATP + CoA + behenate <=> AMP + diphosphate + docosanoyl-CoA  (cytoplasm)
   Genes: FAA3 [YIL009W]

20. fatty-acid--CoA ligase (lignoceric acid), cell envelope
   ATP + CoA + lignoceric acid <=> AMP + diphosphate + tetracosanoyl-CoA  (cytoplasm)
   Genes: FAA3 [YIL009W]

21. fatty-acid--CoA ligase (cerotic acid), cell envelope
   ATP + CoA + cerotic acid <=> AMP + diphosphate + hexacosanoyl-CoA  (cytoplasm)
   Genes: FAA3 [YIL009W]

22. fatty-acid--CoA ligase (behenate), ER membrane
   CoA + ATP + behenate <=> docosanoyl-CoA + AMP + diphosphate  (cytoplasm)
   Genes: FAT1 [YBR041W]

23. fatty-acid--CoA ligase (lignoceric acid), ER membrane
   CoA + ATP + lignoceric acid <=> tetracosanoyl-CoA + AMP + diphosphate  (cytoplasm)
   Genes: FAT1 [YBR041W]

24. fatty-acid--CoA ligase (cerotic acid), ER membrane
   CoA + ATP + cerotic acid <=> hexacosanoyl-CoA + AMP + diphosphate  (cytoplasm)
   Genes: FAT1 [YBR041W]

25. fatty-acid--CoA ligase (behenate), lipid particle
   CoA + ATP + behenate <=> diphosphate + AMP + docosanoyl-CoA  (cytoplasm)
   Genes: FAT1 [YBR041W]

26. fatty-acid--CoA ligase (lignoceric acid), lipid particle
   CoA + ATP + lignoceric acid <=> diphosphate + AMP + tetracosanoyl-CoA  (cytoplasm)
   Genes: FAT1 [YBR041W]

27. fatty-acid--CoA ligase (cerotic acid), lipid particle
   CoA + ATP + cerotic acid <=> diphosphate + AMP + hexacosanoyl-CoA  (cytoplasm)
   Genes: FAT1 [YBR041W]

28. long-chain-fatty-acid---CoA ligase
   ATP + CoA + (9Z,12Z)-octadecadienoate => AMP + diphosphate + trans-2,cis-9-octadecadienoyl-CoA  (cytoplasm)
   Genes: FAA1 [YOR317W] or FAA2 [YER015W] or FAA4 [YMR246W] or FAA3 [YIL009W]
   Note: metabolites observed in metabolomics data (PR #156)